Organism: Mus musculus
Category: Metabolic

## Description
A triglyceride (TG, triacylglycerol, TAG, or triacylglyceride) is an ester derived from glycerol and three fatty acids. Triglycerides are the main constituents of body fat in humans and other animals, as well as vegetable fat. They are also present in the blood to enable the bidirectional transference of adipose fat and blood glucose from the liver, and are a major component of human skin oils (Wikipedia). De novo biosynthesis of triglycerides is also known as the phosphatidic acid pathway, and it is mainly associated with the liver and adipose tissue. All membrane-localized enzymes are coloured dark green in the image. First, dihydroxyacetone phosphate (or glycerone phosphate) from glycolysis is used by the cytosolic enzyme glycerol-3-phosphate dehydrogenase [NAD(+)] to synthesize sn-glycerol 3-phosphate. Second, the mitochondrial outer membrane enzyme glycerol-3-phosphate acyltransferase esterifies an acyl-group to the sn-1 position of sn-glycerol 3-phosphate to form 1-acyl-sn-glycerol 3-phosphate (lysophosphatidic acid or LPA). The next three steps are localized to the endoplasmic reticulum membrane. The enzyme 1-acyl-sn-glycerol-3-phosphate acyltransferase converts LPA into phosphatidic acid (1,2-diacyl-sn-glycerol 3-phosphate) by esterifying an acyl-group to the sn-2 position of the glycerol backbone. Next, magnesium-dependent phosphatidate phosphatase catalyzes the conversion of phosphatidic acid into diacylglycerol. Last, the enzyme diacylglycerol O-acyltransferase synthesizes triacylglycerol from diacylglycerol and a fatty acyl-CoA.

## Proteins
Diacylglycerol O-acyltransferase 1 (Dgat1, Q9Z2A7); Glycerol-3-phosphate acyltransferase 1, mitochondrial (Gpam, Q61586); Phosphatidate phosphatase LPIN1 (Lpin1, Q91ZP3); 1-acyl-sn-glycerol-3-phosphate acyltransferase beta (Agpat2, Q8K3K7); Glycerol-3-phosphate dehydrogenase [NAD(+)], cytoplasmic (Gpd1, P13707)

## Metabolites
Coenzyme A; DG(20:4(8Z,11Z,14Z,17Z)/20:4(8Z,11Z,14Z,17Z)/0:0); Dihydroxyacetone phosphate; Eicosatetraenoyl-CoA; Glycerol 3-phosphate; Hydrogen Ion; LPA(20:4(8Z,11Z,14Z,17Z)/0:0); NAD; NADH; PA(20:4(8Z,11Z,14Z,17Z)/20:4(8Z,11Z,14Z,17Z)); Phosphate; TG(20:4(8Z,11Z,14Z,17Z)/20:4(8Z,11Z,14Z,17Z)/20:4(8Z,11Z,14Z,17Z)); Water

## Reactions and transport
1. NADH + Dihydroxyacetone phosphate + Hydrogen Ion => NAD + Glycerol 3-phosphate; catalysed by Glycerol-3-phosphate dehydrogenase [NAD(+)], cytoplasmic (Gpd1)
2. Eicosatetraenoyl-CoA + Glycerol 3-phosphate => Coenzyme A + LPA(20:4(8Z,11Z,14Z,17Z)/0:0); catalysed by Glycerol-3-phosphate acyltransferase 1, mitochondrial (Gpam)
3. Transport: LPA(20:4(8Z,11Z,14Z,17Z)/0:0) [Mitochondrial Outer Membrane] => LPA(20:4(8Z,11Z,14Z,17Z)/0:0) [Endoplasmic Reticulum Membrane]
4. LPA(20:4(8Z,11Z,14Z,17Z)/0:0) + Eicosatetraenoyl-CoA => Coenzyme A + PA(20:4(8Z,11Z,14Z,17Z)/20:4(8Z,11Z,14Z,17Z)); catalysed by 1-acyl-sn-glycerol-3-phosphate acyltransferase beta (Agpat2)
5. Water + PA(20:4(8Z,11Z,14Z,17Z)/20:4(8Z,11Z,14Z,17Z)) => DG(20:4(8Z,11Z,14Z,17Z)/20:4(8Z,11Z,14Z,17Z)/0:0) + Phosphate; catalysed by Phosphatidate phosphatase LPIN1 (Lpin1)
6. DG(20:4(8Z,11Z,14Z,17Z)/20:4(8Z,11Z,14Z,17Z)/0:0) + Eicosatetraenoyl-CoA => Coenzyme A + TG(20:4(8Z,11Z,14Z,17Z)/20:4(8Z,11Z,14Z,17Z)/20:4(8Z,11Z,14Z,17Z)); catalysed by Diacylglycerol O-acyltransferase 1 (Dgat1)

## Linked pathways
Glycolysis via Dihydroxyacetone phosphate

Pathway: De Novo Triacylglycerol Biosynthesis TG(20:4(8Z,11Z,14Z,17Z)/20:4(8Z,11Z,14Z,17Z)/20:4(8Z,11Z,14Z,17Z)) (SMP0068118, PW069128)